Metabolic pathways - Stenotrophomonas geniculata (part 3 of 7)
KEGG pathway sgen01100
Organism: Stenotrophomonas geniculata (Prokaryotes > Bacteria > other Gammaproteobacteria > Stenotrophomonas)
Derived from the reference map by orthology, which does not show that the pathway is active here.

[UDP-MurNAc biosynthesis, Fru-6P => UDP-MurNAc (module M00995, complete in this genome)]
Step 6: UDP-N-acetyl-3-(1-carboxyvinyl)-D-glucosamine <=> UDP-N-acetylmuramate. UDP-N-acetylmuramate + NAD+ <=> UDP-N-acetyl-3-(1-carboxyvinyl)-D-glucosamine + NADH + H+ (R03191, EC 1.3.1.98). Catalysed by UDP-N-acetylmuramate dehydrogenase: murB (RKE57_09130). Alternatively: UDP-N-acetylmuramate + NADP+ <=> UDP-N-acetyl-3-(1-carboxyvinyl)-D-glucosamine + NADPH + H+ (R03192, EC 1.3.1.98). Catalysed by UDP-N-acetylmuramate dehydrogenase: murB.

[Tryptophan biosynthesis, chorismate => tryptophan (module M00023, complete in this genome)]
Step 1: Chorismate <=> Anthranilate. Chorismate + Ammonia <=> Anthranilate + Pyruvate + H2O (R00985, EC 4.1.3.27). Catalysed by anthranilate synthase component I: trpE (RKE57_19310); anthranilate synthase component II: RKE57_19300. Alternatively: Chorismate + L-Glutamine <=> Anthranilate + Pyruvate + L-Glutamate (R00986, EC 4.1.3.27). Catalysed by anthranilate synthase component I: trpE; anthranilate synthase component II: RKE57_19300.
Step 2: Anthranilate <=> N-(5-Phospho-D-ribosyl)anthranilate. N-(5-Phospho-D-ribosyl)anthranilate + Diphosphate <=> Anthranilate + 5-Phospho-alpha-D-ribose 1-diphosphate (R01073, EC 2.4.2.18). Catalysed by anthranilate phosphoribosyltransferase: trpD (RKE57_19295).
Step 3: N-(5-Phospho-D-ribosyl)anthranilate <=> 1-(2-Carboxyphenylamino)-1-deoxy-D-ribulose 5-phosphate (R03509, EC 5.3.1.24). Catalysed by phosphoribosylanthranilate isomerase: RKE57_14885.
Step 4: 1-(2-Carboxyphenylamino)-1-deoxy-D-ribulose 5-phosphate <=> Indoleglycerol phosphate. 1-(2-Carboxyphenylamino)-1-deoxy-D-ribulose 5-phosphate <=> Indoleglycerol phosphate + CO2 + H2O (R03508, EC 4.1.1.48). Catalysed by indole-3-glycerol phosphate synthase: trpC (RKE57_19290).
Step 5: Indoleglycerol phosphate <=> L-Tryptophan. L-Serine + Indoleglycerol phosphate <=> L-Tryptophan + D-Glyceraldehyde 3-phosphate + H2O (R02722, EC 4.2.1.20). Catalysed by tryptophan synthase alpha chain: trpA (RKE57_14855); tryptophan synthase beta chain: trpB (RKE57_14865).

[Glyoxylate cycle (module M00012, complete in this genome)]
Step 1: Acetyl-CoA + Oxaloacetate <=> Citrate. Reaction R00351 (RKE57_16975, prpC), as in step 1 of module M00009.
Step 2: Citrate <=> cis-Aconitate. Reaction R01325 (acnA, acnB), as in step 2 of module M00009.
Step 3: cis-Aconitate <=> Isocitrate. Reaction R01900 (acnA, acnB), as in step 2 of module M00009.
Step 4: Isocitrate <=> Glyoxylate. Isocitrate <=> Succinate + Glyoxylate (R00479, EC 4.1.3.1). Catalysed by isocitrate/methylisocitrate lyase: aceA.
Step 5: Acetyl-CoA + Glyoxylate <=> (S)-Malate. (S)-Malate + CoA <=> Acetyl-CoA + H2O + Glyoxylate (R00472, EC 2.3.3.9). Catalysed by malate synthase: aceB (RKE57_00740).
Step 6: (S)-Malate <=> Oxaloacetate. Reaction R00342 (RKE57_03820), as in step 10 of module M00009.

[Threonine biosynthesis, aspartate => homoserine => threonine (module M00018, complete in this genome)]
Step 1: L-Aspartate <=> 4-Phospho-L-aspartate. Reaction R00480 (thrA, RKE57_05045), as in step 1 of module M00016.
Step 2: 4-Phospho-L-aspartate <=> L-Aspartate 4-semialdehyde. Reaction R02291 (RKE57_14905), as in step 2 of module M00016.
Step 3: L-Aspartate 4-semialdehyde <=> L-Homoserine. L-Homoserine + NAD+ <=> L-Aspartate 4-semialdehyde + NADH + H+ (R01773, EC 1.1.1.3). Catalysed by homoserine dehydrogenase: RKE57_15845; bifunctional aspartokinase / homoserine dehydrogenase 1: thrA. Alternatively: L-Homoserine + NADP+ <=> L-Aspartate 4-semialdehyde + NADPH + H+ (R01775, EC 1.1.1.3). Catalysed by homoserine dehydrogenase: RKE57_15845; bifunctional aspartokinase / homoserine dehydrogenase 1: thrA.
Step 4: L-Homoserine <=> O-Phospho-L-homoserine. ATP + L-Homoserine <=> ADP + O-Phospho-L-homoserine (R01771, EC 2.7.1.39). Catalysed by homoserine kinase: RKE57_09315.
Step 5: O-Phospho-L-homoserine <=> L-Threonine. O-Phospho-L-homoserine + H2O <=> L-Threonine + Orthophosphate (R01466, EC 4.2.3.1). Catalysed by threonine synthase: thrC (RKE57_09320).

[Pyrimidine deoxyribonucleotide biosynthesis, UDP => dTTP (module M00938, complete in this genome)]
Step 1: UDP <=> dUDP. Reaction R02018 (RKE57_00820, RKE57_12210, RKE57_00825, RKE57_12205), as in step 7 of module M00053.
Step 2: dUDP <=> dUTP. Reaction R02331 (ndk), as in step 8 of module M00053.
Step 3: dUTP <=> dUMP. dUTP + H2O <=> dUMP + Diphosphate (R02100, EC 3.6.1.23). Catalysed by dUTP diphosphatase: dut (RKE57_01270).
Step 4: dUMP <=> dTMP. dUMP + 5,10-Methylenetetrahydrofolate <=> Dihydrofolate + dTMP (R02101, EC 2.1.1.45). Catalysed by thymidylate synthase: RKE57_03200.
Step 5: dTMP <=> dTDP. ATP + dTMP <=> ADP + dTDP (R02094, EC 2.7.4.9). Catalysed by dTMP kinase: tmk (RKE57_04335).
Step 6: dTDP <=> dTTP. ATP + dTDP <=> ADP + dTTP (R02093, EC 2.7.4.6). Catalysed by nucleoside-diphosphate kinase: ndk.

[Adenine ribonucleotide degradation, AMP => Urate (module M00958, complete in this genome)]
Step 1: AMP <=> IMP. Reaction R00181. No gene is listed for this step.
Step 2: IMP <=> Inosine. IMP + H2O <=> Inosine + Orthophosphate (R01126, EC 3.1.3.5). Catalysed by 5'-nucleotidase: RKE57_13630; 5'/3'-nucleotidase: surE (RKE57_07820).
Step 3: From the substrate of step 1: AMP <=> Adenosine. AMP + H2O <=> Adenosine + Orthophosphate (R00183, EC 3.1.3.5). Catalysed by 5'-nucleotidase: RKE57_13630; 5'/3'-nucleotidase: surE.
Step 4: Adenosine <=> Inosine. Adenosine + H2O <=> Inosine + Ammonia (R01560, EC 3.5.4.4). Catalysed by purine-nucleoside/S-methyl-5'-thioadenosine phosphorylase / adenosine deaminase: pgeF.
Step 5: Inosine <=> Hypoxanthine. Inosine + Orthophosphate <=> Hypoxanthine + alpha-D-Ribose 1-phosphate (R01863, EC 2.4.2.1). Catalysed by purine-nucleoside/S-methyl-5'-thioadenosine phosphorylase / adenosine deaminase: pgeF.
Step 6: Hypoxanthine <=> Xanthine. Hypoxanthine + NAD+ + H2O <=> Xanthine + NADH + H+ (R01768, EC 1.17.1.4). Catalysed by xanthine dehydrogenase YagR molybdenum-binding subunit: paoC (RKE57_10670); xanthine dehydrogenase YagS FAD-binding subunit: RKE57_10675; xanthine dehydrogenase YagT iron-sulfur-binding subunit: paoA (RKE57_10680).
Step 7: Xanthine <=> Urate. Xanthine + NAD+ + H2O <=> Urate + NADH + H+ (R02103, EC 1.17.1.4). Catalysed by xanthine dehydrogenase YagR molybdenum-binding subunit: paoC; xanthine dehydrogenase YagS FAD-binding subunit: RKE57_10675; xanthine dehydrogenase YagT iron-sulfur-binding subunit: paoA.

[Guanine ribonucleotide biosynthesis, IMP => GDP,GTP (module M00050, complete in this genome)]
Step 1: IMP <=> Xanthosine 5'-phosphate. IMP + NAD+ + H2O <=> Xanthosine 5'-phosphate + NADH + H+ (R01130, EC 1.1.1.205). Catalysed by IMP dehydrogenase: guaB (RKE57_08905).
Step 2: Xanthosine 5'-phosphate <=> GMP. ATP + Xanthosine 5'-phosphate + Ammonia <=> AMP + Diphosphate + GMP (R01230, EC 6.3.5.2). Catalysed by GMP synthase (glutamine-hydrolysing): guaA (RKE57_08915), RKE57_12630, RKE57_20795. Alternatively: ATP + Xanthosine 5'-phosphate + L-Glutamine + H2O <=> AMP + Diphosphate + GMP + L-Glutamate (R01231, EC 6.3.5.2). Catalysed by GMP synthase (glutamine-hydrolysing): guaA, RKE57_12630, RKE57_20795.
Step 3: GMP <=> GDP. ATP + GMP <=> ADP + GDP (R00332, EC 2.7.4.8). Catalysed by guanylate kinase: gmk (RKE57_17010).
Step 4: GDP <=> GTP. ATP + GDP <=> ADP + GTP (R00330, EC 2.7.4.6). Catalysed by nucleoside-diphosphate kinase: ndk.

[Pyrimidine ribonucleotide biosynthesis, UMP => UDP/UTP,CDP/CTP (module M00052, complete in this genome)]
Step 1: UMP <=> UDP. ATP + UMP <=> ADP + UDP (R00158, EC 2.7.4.22). Catalysed by uridylate kinase: pyrH (RKE57_06750).
Step 2: UDP <=> UTP. ATP + UDP <=> ADP + UTP (R00156, EC 2.7.4.6). Catalysed by nucleoside-diphosphate kinase: ndk.
Step 3: UTP <=> CTP. ATP + UTP + Ammonia <=> ADP + Orthophosphate + CTP (R00571, EC 6.3.4.2). Catalysed by CTP synthase: RKE57_07770. Alternatively: ATP + UTP + L-Glutamine + H2O <=> ADP + Orthophosphate + CTP + L-Glutamate (R00573, EC 6.3.4.2). Catalysed by CTP synthase: RKE57_07770.
Step 4: CTP <=> CDP. ATP + CDP <=> ADP + CTP (R00570, EC 2.7.4.6). Catalysed by nucleoside-diphosphate kinase: ndk.

[Tyrosine degradation, tyrosine => homogentisate (module M00044, complete in this genome)]
Step 1: L-Tyrosine <=> 3-(4-Hydroxyphenyl)pyruvate. L-Tyrosine + 2-Oxoglutarate <=> 3-(4-Hydroxyphenyl)pyruvate + L-Glutamate (R00734, EC 2.6.1.57, 2.6.1.9). Catalysed by histidinol-phosphate aminotransferase: hisC, RKE57_13530; aromatic-amino-acid transaminase: RKE57_21250.
Step 2: 3-(4-Hydroxyphenyl)pyruvate <=> Homogentisate. 3-(4-Hydroxyphenyl)pyruvate + Oxygen <=> Homogentisate + CO2 (R02521, EC 1.13.11.27). Catalysed by 4-hydroxyphenylpyruvate dioxygenase: hppD (RKE57_19405).
Step 3: Homogentisate <=> 4-Maleylacetoacetate. Homogentisate + Oxygen <=> 4-Maleylacetoacetate (R02519, EC 1.13.11.5). Catalysed by homogentisate 1,2-dioxygenase: hmgA (RKE57_19400).
Step 4: 4-Maleylacetoacetate <=> 4-Fumarylacetoacetate (R03181, EC 5.2.1.2). Catalysed by maleylacetoacetate isomerase: maiA (RKE57_02280).
Step 5: 4-Fumarylacetoacetate <=> Acetoacetate + Fumarate. Acetoacetate + Fumarate <=> 4-Fumarylacetoacetate + H2O (R01364, EC 3.7.1.2). Catalysed by fumarylacetoacetate (FAA) hydrolase: RKE57_02275.

[Histidine degradation, histidine => N-formiminoglutamate => glutamate (module M00045, complete in this genome)]
Step 1: L-Histidine <=> Urocanate. L-Histidine <=> Urocanate + Ammonia (R01168, EC 4.3.1.3). Catalysed by histidine ammonia-lyase: hutH (RKE57_13375), RKE57_20440.
Step 2: Urocanate <=> 4-Imidazolone-5-propanoate. 4-Imidazolone-5-propanoate <=> Urocanate + H2O (R02914, EC 4.2.1.49). Catalysed by urocanate hydratase: hutU (RKE57_13385).
Step 3: 4-Imidazolone-5-propanoate <=> N-Formimino-L-glutamate. 4-Imidazolone-5-propanoate + H2O <=> N-Formimino-L-glutamate (R02288, EC 3.5.2.7). Catalysed by imidazolonepropionase: hutI (RKE57_13370).
Step 4: N-Formimino-L-glutamate <=> N-Formyl-L-glutamate. N-Formimino-L-glutamate + H2O <=> N-Formyl-L-glutamate + Ammonia (R02286, EC 3.5.3.13). Catalysed by formimidoylglutamate deiminase: RKE57_13365.
Step 5: N-Formyl-L-glutamate <=> L-Glutamate. N-Formyl-L-glutamate + H2O <=> Formate + L-Glutamate (R00525, EC 3.5.1.68). Catalysed by N-formylglutamate deformylase: hutG (RKE57_13380).

[Pantothenate biosynthesis, valine/L-aspartate => pantothenate (module M00119, complete in this genome)]
Step 1: L-Valine <=> 3-Methyl-2-oxobutanoic acid. Reaction R01214 (RKE57_03435), as in step 5 of module M00019.
Step 2: 3-Methyl-2-oxobutanoic acid <=> 2-Dehydropantoate. 5,10-Methylenetetrahydrofolate + 3-Methyl-2-oxobutanoic acid + H2O <=> Tetrahydrofolate + 2-Dehydropantoate (R01226, EC 2.1.2.11). Catalysed by 3-methyl-2-oxobutanoate hydroxymethyltransferase: panB (RKE57_08140).
Step 3: 2-Dehydropantoate <=> (R)-Pantoate. (R)-Pantoate + NADP+ <=> 2-Dehydropantoate + NADPH + H+ (R02472, EC 1.1.1.169). Catalysed by 2-dehydropantoate 2-reductase: panE (RKE57_20250).
Step 4: New starting compound: L-Aspartate <=> beta-Alanine. L-Aspartate <=> beta-Alanine + CO2 (R00489, EC 4.1.1.11). Catalysed by aspartate 1-decarboxylase: RKE57_08155.
Step 5: (R)-Pantoate + beta-Alanine <=> Pantothenate. ATP + (R)-Pantoate + beta-Alanine <=> AMP + Diphosphate + Pantothenate (R02473, EC 6.3.2.1). Catalysed by pantoate--beta-alanine ligase: panC (RKE57_08145).

[Coenzyme A biosynthesis, pantothenate => CoA (module M00120, complete in this genome)]
Step 1: Pantothenate <=> D-4'-Phosphopantothenate. ATP + Pantothenate <=> ADP + D-4'-Phosphopantothenate (R03018, EC 2.7.1.33). Catalysed by type III pantothenate kinase: RKE57_00970.
Step 2: D-4'-Phosphopantothenate <=> (R)-4'-Phosphopantothenoyl-L-cysteine. CTP + D-4'-Phosphopantothenate + L-Cysteine <=> CMP + Diphosphate + (R)-4'-Phosphopantothenoyl-L-cysteine (R04231, EC 6.3.2.5). Catalysed by phosphopantothenoylcysteine decarboxylase / phosphopantothenate---cysteine ligase: coaBC (RKE57_01265).
Step 3: (R)-4'-Phosphopantothenoyl-L-cysteine <=> Pantetheine 4'-phosphate. (R)-4'-Phosphopantothenoyl-L-cysteine <=> Pantetheine 4'-phosphate + CO2 (R03269, EC 4.1.1.36). Catalysed by phosphopantothenoylcysteine decarboxylase / phosphopantothenate---cysteine ligase: coaBC.
Step 4: Pantetheine 4'-phosphate <=> Dephospho-CoA. ATP + Pantetheine 4'-phosphate <=> Diphosphate + Dephospho-CoA (R03035, EC 2.7.7.3). Catalysed by pantetheine-phosphate adenylyltransferase: coaD (RKE57_08315).
Step 5: Dephospho-CoA <=> CoA. ATP + Dephospho-CoA <=> ADP + CoA (R00130, EC 2.7.1.24). Catalysed by dephospho-CoA kinase: coaE (RKE57_16550).

[Biotin biosynthesis, pimeloyl-ACP/CoA => biotin (module M00123, complete in this genome)]
Step 1: Pimeloyl-[acyl-carrier protein] <=> 8-Amino-7-oxononanoate. Pimeloyl-[acyl-carrier protein] + L-Alanine <=> 8-Amino-7-oxononanoate + Acyl-carrier protein + CO2 (R10124, EC 2.3.1.47). Catalysed by 8-amino-7-oxononanoate synthase: bioF (RKE57_19980).
Step 2: New starting compound: Pimeloyl-CoA <=> 8-Amino-7-oxononanoate. Pimeloyl-CoA + L-Alanine <=> 8-Amino-7-oxononanoate + CoA + CO2 (R03210, EC 2.3.1.47). Catalysed by 8-amino-7-oxononanoate synthase: bioF.
Step 3: 8-Amino-7-oxononanoate <=> 7,8-Diaminononanoate. S-Adenosyl-L-methionine + 8-Amino-7-oxononanoate <=> S-Adenosyl-4-methylthio-2-oxobutanoate + 7,8-Diaminononanoate (R03231, EC 2.6.1.62). Catalysed by adenosylmethionine---8-amino-7-oxononanoate aminotransferase: bioA (RKE57_16015).
Step 4: 7,8-Diaminononanoate <=> Dethiobiotin. ATP + 7,8-Diaminononanoate + CO2 <=> ADP + Orthophosphate + Dethiobiotin (R03182, EC 6.3.3.3). Catalysed by dethiobiotin synthetase: bioD (RKE57_02200).
Step 5: Dethiobiotin <=> Biotin. Dethiobiotin + Sulfur donor + 2 S-Adenosyl-L-methionine + 2 e- + 2 H+ <=> Biotin + 2 L-Methionine + 2 5'-Deoxyadenosine (R01078, EC 2.8.1.6). Catalysed by biotin synthase: bioB (RKE57_19975).

[Adenine ribonucleotide biosynthesis, IMP => ADP,ATP (module M00049, complete in this genome)]
Step 1: IMP <=> N6-(1,2-Dicarboxyethyl)-AMP. GTP + IMP + L-Aspartate <=> GDP + Orthophosphate + N6-(1,2-Dicarboxyethyl)-AMP (R01135, EC 6.3.4.4). Catalysed by adenylosuccinate synthase: RKE57_15670.
Step 2: N6-(1,2-Dicarboxyethyl)-AMP <=> AMP. N6-(1,2-Dicarboxyethyl)-AMP <=> Fumarate + AMP (R01083, EC 4.3.2.2). Catalysed by adenylosuccinate lyase: purB.
Step 3: AMP <=> ADP. ATP + AMP <=> 2 ADP (R00127, EC 2.7.4.3). Catalysed by adenylate kinase: RKE57_17230.
Step 4: ADP <=> ATP. ATP + NDP <=> ADP + Nucleoside triphosphate (R00331, EC 2.7.4.6). Catalysed by nucleoside-diphosphate kinase: ndk.

[CMP-KDO biosynthesis, ribulose-5P => CMP-KDO (module M00063, complete in this genome)]
Step 1: D-Ribulose 5-phosphate <=> D-Arabinose 5-phosphate. D-Arabinose 5-phosphate <=> D-Ribulose 5-phosphate (R01530, EC 5.3.1.13). Catalysed by arabinose-5-phosphate isomerase: RKE57_04790.
Step 2: D-Arabinose 5-phosphate <=> 3-Deoxy-D-manno-octulosonate 8-phosphate. 3-Deoxy-D-manno-octulosonate 8-phosphate + Orthophosphate <=> Phosphoenolpyruvate + D-Arabinose 5-phosphate + H2O (R03254, EC 2.5.1.55). Catalysed by 2-dehydro-3-deoxyphosphooctonate aldolase (KDO 8-P synthase): kdsA (RKE57_07775).
Step 3: 3-Deoxy-D-manno-octulosonate 8-phosphate <=> 3-Deoxy-D-manno-octulosonate. 3-Deoxy-D-manno-octulosonate 8-phosphate + H2O <=> 3-Deoxy-D-manno-octulosonate + Orthophosphate (R03350, EC 3.1.3.45). Catalysed by 3-deoxy-D-manno-octulosonate 8-phosphate phosphatase (KDO 8-P phosphatase): RKE57_04785.
Step 4: 3-Deoxy-D-manno-octulosonate <=> CMP-3-deoxy-D-manno-octulosonate. CTP + 3-Deoxy-D-manno-octulosonate <=> Diphosphate + CMP-3-deoxy-D-manno-octulosonate (R03351, EC 2.7.7.38). Catalysed by 3-deoxy-manno-octulosonate cytidylyltransferase (CMP-KDO synthetase): kdsB (RKE57_07470).

[Entner-Doudoroff pathway, glucose-6P => glyceraldehyde-3P + pyruvate (module M00008, complete in this genome)]
Step 1: beta-D-Glucose 6-phosphate <=> D-Glucono-1,5-lactone 6-phosphate. Reaction R02736 (zwf), as in step 1 of module M00004.
Step 2: D-Glucono-1,5-lactone 6-phosphate <=> 6-Phospho-D-gluconate. Reaction R02035 (pgl), as in step 2 of module M00004.
Step 3: 6-Phospho-D-gluconate <=> 2-Dehydro-3-deoxy-6-phospho-D-gluconate. 6-Phospho-D-gluconate <=> 2-Dehydro-3-deoxy-6-phospho-D-gluconate + H2O (R02036, EC 4.2.1.12). Catalysed by phosphogluconate dehydratase: edd (RKE57_08205).
Step 4: 2-Dehydro-3-deoxy-6-phospho-D-gluconate <=> D-Glyceraldehyde 3-phosphate + Pyruvate (R05605, EC 4.1.2.14). Catalysed by 2-dehydro-3-deoxyphosphogluconate aldolase / (4S)-4-hydroxy-2-oxoglutarate aldolase: eda (RKE57_08200), eda (RKE57_21290).

[Glycine cleavage system (module M00621, complete in this genome)]
Step 1: Glycine + Lipoylprotein <=> [Protein]-S8-aminomethyldihydrolipoyllysine + CO2 (R03425, EC 1.4.4.2). Catalysed by glycine cleavage system P protein (glycine dehydrogenase): gcvP (RKE57_15620).
Step 2: [Protein]-S8-aminomethyldihydrolipoyllysine + Tetrahydrofolate <=> Dihydrolipoylprotein + 5,10-Methylenetetrahydrofolate + Ammonia (R04125, EC 2.1.2.10). Catalysed by glycine cleavage system T protein (aminomethyltransferase): gcvT (RKE57_15975).
Step 3: Dihydrolipoylprotein <=> Lipoylprotein. Dihydrolipoylprotein + NAD+ <=> Lipoylprotein + NADH + H+ (R03815, EC 1.8.1.4). Catalysed by dihydrolipoyl dehydrogenase: RKE57_05905, lpdA.
Step 4: From the substrate of step 2: Glycine + Tetrahydrofolate <=> Ammonia + 5,10-Methylenetetrahydrofolate. Glycine + Tetrahydrofolate + NAD+ <=> 5,10-Methylenetetrahydrofolate + Ammonia + CO2 + NADH + H+ (R01221, EC 1.4.1.27). Catalysed by glycine cleavage system P protein (glycine dehydrogenase): gcvP; dihydrolipoyl dehydrogenase: RKE57_05905, lpdA; glycine cleavage system T protein (aminomethyltransferase): gcvT; glycine cleavage system H protein: gcvH (RKE57_15970).

[Leucine biosynthesis, 2-oxoisovalerate => 2-oxoisocaproate (module M00432, complete in this genome)]
Step 1: 3-Methyl-2-oxobutanoic acid + Acetyl-CoA <=> alpha-Isopropylmalate. alpha-Isopropylmalate + CoA <=> Acetyl-CoA + 3-Methyl-2-oxobutanoic acid + H2O (R01213, EC 2.3.3.13). Catalysed by 2-isopropylmalate synthase: RKE57_17375.
Step 2: alpha-Isopropylmalate => (2R,3S)-3-Isopropylmalate. alpha-Isopropylmalate <=> 2-Isopropylmaleate + H2O (R03968, EC 4.2.1.33). Catalysed by 3-isopropylmalate/(R)-2-methylmalate dehydratase large subunit: leuC (RKE57_17385); 3-isopropylmalate/(R)-2-methylmalate dehydratase small subunit: leuD (RKE57_17390). Then: (2R,3S)-3-Isopropylmalate <=> 2-Isopropylmaleate + H2O (R04001, EC 4.2.1.33). Catalysed by 3-isopropylmalate/(R)-2-methylmalate dehydratase large subunit: leuC; 3-isopropylmalate/(R)-2-methylmalate dehydratase small subunit: leuD.
Step 3: (2R,3S)-3-Isopropylmalate <=> 4-Methyl-2-oxopentanoate. (2R,3S)-3-Isopropylmalate + NAD+ <=> (2S)-2-Isopropyl-3-oxosuccinate + NADH + H+ (R04426, EC 1.1.1.85). Catalysed by 3-isopropylmalate dehydrogenase: leuB (RKE57_17395). Then: 4-Methyl-2-oxopentanoate + CO2 <=> (2S)-2-Isopropyl-3-oxosuccinate (R01652). Non-enzymatic.

[Fatty acid biosynthesis, initiation (module M00082, complete in this genome)]
Step 1: Acetyl-CoA <=> Malonyl-CoA. ATP + Acetyl-CoA + HCO3- <=> ADP + Orthophosphate + Malonyl-CoA (R00742, EC 6.4.1.2). Catalysed by acetyl-CoA carboxylase, biotin carboxylase subunit: accC (RKE57_18945); acetyl-CoA carboxylase carboxyl transferase subunit alpha: RKE57_06680; acetyl-CoA carboxylase carboxyl transferase subunit beta: accD (RKE57_14850); acetyl-CoA carboxylase biotin carboxyl carrier protein: accB (RKE57_18940).
Step 2: Malonyl-CoA <=> Malonyl-[acyl-carrier protein]. Malonyl-CoA + Acyl-carrier protein <=> CoA + Malonyl-[acyl-carrier protein] (R01626, EC 2.3.1.39). Catalysed by [acyl-carrier-protein] S-malonyltransferase: fabD (RKE57_04305), mdcH (RKE57_05345).
Step 3: From the substrate of step 1: Acetyl-CoA <=> Acetyl-[acyl-carrier protein]. Reaction R01624. No gene is listed for this step.
Step 4: Acetyl-[acyl-carrier protein] + Malonyl-[acyl-carrier protein] <=> Acetoacetyl-[acp]. Reaction R04355 (fabB, RKE57_20410, fabF, RKE57_20395), as in step 1 of module M00083.
* Alternative to steps 3-4: Acetyl-CoA + Malonyl-[acyl-carrier protein] <=> Acetoacetyl-[acp]. Acetyl-CoA + Malonyl-[acyl-carrier protein] <=> Acetoacetyl-[acp] + CoA + CO2 (R10707, EC 2.3.1.180). Catalysed by 3-oxoacyl-[acyl-carrier-protein] synthase III: RKE57_04295.

[dTDP-L-Rha biosynthesis, Glc-1P => dTDP-L-Rha (module M00793, complete in this genome)]
Step 1: D-Glucose 1-phosphate <=> dTDP-glucose. dTTP + D-Glucose 1-phosphate <=> Diphosphate + dTDP-glucose (R02328, EC 2.7.7.24). Catalysed by glucose-1-phosphate thymidylyltransferase: rfbA (RKE57_02400).
Step 2: dTDP-glucose <=> dTDP-4-oxo-6-deoxy-D-glucose. dTDP-glucose <=> dTDP-4-oxo-6-deoxy-D-glucose + H2O (R06513, EC 4.2.1.46). Catalysed by dTDP-glucose 4,6-dehydratase: rfbB (RKE57_02395).
Step 3: dTDP-4-oxo-6-deoxy-D-glucose <=> dTDP-4-dehydro-beta-L-rhamnose (R06514, EC 5.1.3.13). Catalysed by dTDP-4-dehydrorhamnose 3,5-epimerase: rfbC (RKE57_02405).
Step 4: dTDP-4-dehydro-beta-L-rhamnose <=> dTDP-L-rhamnose. dTDP-L-rhamnose + NADP+ <=> dTDP-4-dehydro-beta-L-rhamnose + NADPH + H+ (R02777, EC 1.1.1.133). Catalysed by dTDP-4-dehydrorhamnose reductase: rfbD (RKE57_02410).

[Lipoic acid biosynthesis, plants and bacteria, octanoyl-ACP => dihydrolipoyl-E2/H (module M00881, complete in this genome)]
Step 1: Octanoyl-[acp] <=> [Lipoyl-carrier protein E2]-N6-octanoyl-L-lysine. Octanoyl-[acp] + Lipoyl-carrier protein E2 <=> [Lipoyl-carrier protein E2]-N6-octanoyl-L-lysine + Acyl-carrier protein (R12427, EC 2.3.1.181). Catalysed by lipoyl(octanoyl) transferase: lipB (RKE57_17955).
Step 2: [Lipoyl-carrier protein E2]-N6-octanoyl-L-lysine <=> Enzyme N6-(dihydrolipoyl)lysine. [Lipoyl-carrier protein E2]-N6-octanoyl-L-lysine + [Fe-S] cluster scaffold protein carrying a [4Fe-4S]2+ cluster + 2 S-Adenosyl-L-methionine + 2 Reduced [2Fe-2S] ferredoxin + 8 H+ <=> Enzyme N6-(dihydrolipoyl)lysine + [Fe-S] cluster scaffold protein + 2 Hydrogen sulfide + 4 Fe2+ + 2 L-Methionine + 2 5'-Deoxyadenosine + 2 Oxidized [2Fe-2S] ferredoxin (R12423, EC 2.8.1.8). Catalysed by lipoyl synthase: lipA (RKE57_17950).
Step 3: From the substrate of step 1: Octanoyl-[acp] <=> [Glycine cleavage system H]-N6-octanoyl-L-lysine. Octanoyl-[acp] + Glycine cleavage system H <=> [Glycine cleavage system H]-N6-octanoyl-L-lysine + Acyl-carrier protein (R12428, EC 2.3.1.181). Catalysed by lipoyl(octanoyl) transferase: lipB.
Step 4: [Glycine cleavage system H]-N6-octanoyl-L-lysine <=> Dihydrolipoylprotein. [Glycine cleavage system H]-N6-octanoyl-L-lysine + [Fe-S] cluster scaffold protein carrying a [4Fe-4S]2+ cluster + 2 S-Adenosyl-L-methionine + 2 Reduced [2Fe-2S] ferredoxin + 8 H+ <=> Dihydrolipoylprotein + [Fe-S] cluster scaffold protein + 2 Hydrogen sulfide + 4 Fe2+ + 2 L-Methionine + 2 5'-Deoxyadenosine + 2 Oxidized [2Fe-2S] ferredoxin (R12424, EC 2.8.1.8). Catalysed by lipoyl synthase: lipA.

[UDP-MurNAc biosynthesis, anhMurNAc => UDP-MurNAc (module M00996, complete in this genome)]
Step 1: 1,6-Anhydro-N-acetyl-beta-muramate <=> N-Acetylmuramic acid 6-phosphate. ATP + 1,6-Anhydro-N-acetyl-beta-muramate + H2O <=> ADP + N-Acetylmuramic acid 6-phosphate (R12755, EC 2.7.1.170). Catalysed by anhydro-N-acetylmuramic acid kinase: RKE57_01335.
Step 2: N-Acetylmuramic acid 6-phosphate <=> N-Acetylmuramate. N-Acetylmuramic acid 6-phosphate + H2O <=> N-Acetylmuramate + Orthophosphate (R11785, EC 3.1.3.105). Catalysed by N-acetyl-D-muramate 6-phosphate phosphatase: RKE57_14325.
Step 3: N-Acetylmuramate <=> N-Acetylmuramic acid alpha-1-phosphate. N-Acetylmuramate + ATP <=> N-Acetylmuramic acid alpha-1-phosphate + ADP (R11024, EC 2.7.1.221). Catalysed by N-acetylmuramate 1-kinase: RKE57_04865.
Step 4: N-Acetylmuramic acid alpha-1-phosphate <=> UDP-N-acetylmuramate. N-Acetylmuramic acid alpha-1-phosphate + UTP <=> UDP-N-acetylmuramate + Diphosphate (R11025, EC 2.7.7.99). Catalysed by N-acetyl-alpha-D-muramate 1-phosphate uridylyltransferase: RKE57_04860.

[Phenylalanine biosynthesis, chorismate => phenylpyruvate => phenylalanine (module M00024, complete in this genome)]
Step 1: Chorismate <=> Prephenate (R01715, EC 5.4.99.5). Catalysed by chorismate mutase / prephenate dehydratase: pheA (RKE57_13330).
Step 2: Prephenate <=> Phenylpyruvate. Prephenate <=> Phenylpyruvate + H2O + CO2 (R01373, EC 4.2.1.51). Catalysed by chorismate mutase / prephenate dehydratase: pheA.
Step 3: Phenylpyruvate <=> L-Phenylalanine. L-Phenylalanine + 2-Oxoglutarate <=> Phenylpyruvate + L-Glutamate (R00694, EC 2.6.1.57, 2.6.1.9). Catalysed by histidinol-phosphate aminotransferase: hisC, RKE57_13530; aromatic-amino-acid transaminase: RKE57_21250.

[Proline biosynthesis, glutamate => proline (module M00015, complete in this genome)]
Step 1: L-Glutamate <=> L-Glutamyl 5-phosphate. ATP + L-Glutamate <=> ADP + L-Glutamyl 5-phosphate (R00239, EC 2.7.2.11). Catalysed by glutamate 5-kinase: proB (RKE57_14235).
Step 2: L-Glutamyl 5-phosphate <=> L-Glutamate 5-semialdehyde. L-Glutamate 5-semialdehyde + Orthophosphate + NADP+ <=> L-Glutamyl 5-phosphate + NADPH + H+ (R03313, EC 1.2.1.41). Catalysed by glutamate-5-semialdehyde dehydrogenase: RKE57_14230.
Step 3: L-Glutamate 5-semialdehyde <=> (S)-1-Pyrroline-5-carboxylate. L-Glutamate 5-semialdehyde <=> (S)-1-Pyrroline-5-carboxylate + H2O (R03314). Non-enzymatic.
Step 4: (S)-1-Pyrroline-5-carboxylate <=> L-Proline. L-Proline + NADP+ <=> (S)-1-Pyrroline-5-carboxylate + NADPH + H+ (R01251, EC 1.5.1.2). Catalysed by pyrroline-5-carboxylate reductase: proC (RKE57_04645).

[UDP-Glc biosynthesis, Glc => UDP-Glc (module M00549, complete in this genome)]
Step 1: alpha-D-Glucose <=> alpha-D-Glucose 6-phosphate. Reaction R01786 (glk, RKE57_09395, RKE57_17865), as in step 1 of module M00001.
Step 2: alpha-D-Glucose 6-phosphate <=> D-Glucose 1-phosphate. D-Glucose 1-phosphate <=> alpha-D-Glucose 6-phosphate (R00959, EC 5.4.2.2). Catalysed by phosphomannomutase / phosphoglucomutase: RKE57_01275, RKE57_02420.
Step 3: D-Glucose 1-phosphate <=> UDP-glucose. UTP + D-Glucose 1-phosphate <=> Diphosphate + UDP-glucose (R00289, EC 2.7.7.9). Catalysed by UTP--glucose-1-phosphate uridylyltransferase: galU (RKE57_08825).

[Betaine biosynthesis, choline => betaine (module M00555, complete in this genome)]
Step 1: Choline <=> Betaine aldehyde. Choline + Acceptor <=> Betaine aldehyde + Reduced acceptor (R01025, EC 1.1.99.1). Catalysed by choline dehydrogenase: betA (RKE57_09725).
Step 2: Betaine aldehyde <=> Betaine. Betaine aldehyde + NAD+ + H2O <=> Betaine + NADH + 2 H+ (R02565, EC 1.2.1.8). Catalysed by betaine-aldehyde dehydrogenase: betB (RKE57_09730). Alternatively: Betaine aldehyde + NADP+ + H2O <=> Betaine + NADPH + 2 H+ (R02566, EC 1.2.1.8). Catalysed by betaine-aldehyde dehydrogenase: betB.

[Phosphatidylethanolamine (PE) biosynthesis, PA => PS => PE (module M00093, complete in this genome)]
Step 1: Phosphatidate <=> CDP-diacylglycerol. CTP + Phosphatidate <=> Diphosphate + CDP-diacylglycerol (R01799, EC 2.7.7.41). Catalysed by phosphatidate cytidylyltransferase: RKE57_06735, RKE57_18975.
Step 2: CDP-diacylglycerol <=> Phosphatidylserine. CDP-diacylglycerol + L-Serine <=> CMP + Phosphatidylserine (R01800, EC 2.7.8.8). Catalysed by CDP-diacylglycerol---serine O-phosphatidyltransferase: pssA (RKE57_02485), RKE57_12850.
Step 3: Phosphatidylserine <=> Phosphatidylethanolamine. Phosphatidylserine <=> Phosphatidylethanolamine + CO2 (R02055, EC 4.1.1.65). Catalysed by phosphatidylserine decarboxylase: asd (RKE57_14930).

[GDP-Man biosynthesis, Fru-6P => GDP-Man (module M01000, complete in this genome)]
Step 1: D-Fructose 6-phosphate <=> D-Mannose 6-phosphate. D-Mannose 6-phosphate <=> D-Fructose 6-phosphate (R00772, EC 5.3.1.8). Catalysed by mannose-1-phosphate guanylyltransferase / mannose-6-phosphate isomerase: RKE57_02415.
Step 2: D-Mannose 6-phosphate <=> D-Mannose 1-phosphate (R01818, EC 5.4.2.8). Catalysed by phosphomannomutase / phosphoglucomutase: RKE57_01275, RKE57_02420.
Step 3: D-Mannose 1-phosphate <=> GDP-mannose. GTP + D-Mannose 1-phosphate <=> Diphosphate + GDP-mannose (R00885, EC 2.7.7.13). Catalysed by mannose-1-phosphate guanylyltransferase / mannose-6-phosphate isomerase: RKE57_02415.

[Cysteine biosynthesis, homocysteine + serine => cysteine (module M00338, complete in this genome)]
Step 1: L-Serine + L-Homocysteine <=> L-Cystathionine. L-Serine + L-Homocysteine <=> L-Cystathionine + H2O (R01290, EC 4.2.1.22). Catalysed by cystathionine beta-synthase: RKE57_02315.
Step 2: L-Cystathionine <=> L-Cysteine. L-Cystathionine + H2O <=> L-Cysteine + Ammonia + 2-Oxobutanoate (R01001, EC 4.4.1.1). Catalysed by cystathionine gamma-lyase: RKE57_02320.

[Glutathione biosynthesis, glutamate => glutathione (module M00118, complete in this genome)]
Step 1: L-Glutamate <=> gamma-L-Glutamyl-L-cysteine. ATP + L-Glutamate + L-Cysteine <=> ADP + Orthophosphate + gamma-L-Glutamyl-L-cysteine (R00894, EC 6.3.2.2). Catalysed by glutamate---cysteine ligase: RKE57_17715.
Step 2: gamma-L-Glutamyl-L-cysteine <=> Glutathione. ATP + gamma-L-Glutamyl-L-cysteine + Glycine <=> ADP + Orthophosphate + Glutathione (R00497, EC 6.3.2.3). Catalysed by glutathione synthase: gshB (RKE57_16060).

[Proline degradation, proline => glutamate (module M00970, complete in this genome)]
Step 1: L-Proline <=> (S)-1-Pyrroline-5-carboxylate. L-Proline + Quinone <=> (S)-1-Pyrroline-5-carboxylate + Hydroquinone (R01253, EC 1.5.5.2). Catalysed by RHH-type transcriptional regulator, proline utilization regulon repressor / proline dehydrogenase / delta 1-pyrroline-5-carboxylate dehydrogenase: putA (RKE57_01445).
Step 2: (S)-1-Pyrroline-5-carboxylate <=> L-Glutamate 5-semialdehyde. L-Glutamate 5-semialdehyde <=> (S)-1-Pyrroline-5-carboxylate + H2O (R03314). Non-enzymatic.
Step 3: L-Glutamate 5-semialdehyde <=> L-Glutamate. L-Glutamate 5-semialdehyde + NADP+ + H2O <=> L-Glutamate + NADPH + H+ (R13148, EC 1.2.1.88). Catalysed by RHH-type transcriptional regulator, proline utilization regulon repressor / proline dehydrogenase / delta 1-pyrroline-5-carboxylate dehydrogenase: putA.

[UDP-GlcA/GalA biosynthesis, UDP-Glc => UDP-GlcA => UDP-GalA (module M00999, complete in this genome)]
Step 1: UDP-glucose <=> UDP-glucuronate. UDP-glucose + H2O + 2 NAD+ <=> UDP-glucuronate + 2 NADH + 2 H+ (R00286, EC 1.1.1.22). Catalysed by UDPglucose 6-dehydrogenase: RKE57_13700, RKE57_19765.
Step 2: UDP-glucuronate <=> UDP-D-galacturonate (R01385, EC 5.1.3.6). Catalysed by UDP-glucuronate 4-epimerase: RKE57_20675.

[Reductive pentose phosphate cycle (Calvin cycle) (module M00165, partly present)]
Step 1: CO2 + D-Ribulose 1,5-bisphosphate <=> 3-Phospho-D-glycerate. Reaction R00024. No gene is listed for this step.
Step 2: 3-Phospho-D-glycerate <=> 3-Phospho-D-glyceroyl phosphate. Reaction R01512 (RKE57_16790), as in step 7 of module M00001.
Step 3: 3-Phospho-D-glyceroyl phosphate <=> D-Glyceraldehyde 3-phosphate. Reaction R01061 (gap), as in step 6 of module M00001.
Step 4: D-Glyceraldehyde 3-phosphate <=> Glycerone phosphate. Reaction R01015 (tpiA), as in step 5 of module M00001.
Step 5: D-Glyceraldehyde 3-phosphate + Glycerone phosphate <=> D-Fructose 1,6-bisphosphate. Reaction R01068 (RKE57_16775), as in step 4 of module M00001.
Step 6: D-Fructose 1,6-bisphosphate <=> D-Fructose 6-phosphate. D-Fructose 1,6-bisphosphate + H2O <=> D-Fructose 6-phosphate + Orthophosphate (R00762, EC 3.1.3.11). Catalysed by fructose-1,6-bisphosphatase I: RKE57_21245.
Step 7: D-Fructose 6-phosphate + D-Glyceraldehyde 3-phosphate <=> D-Erythrose 4-phosphate + D-Xylulose 5-phosphate. Reaction R01067 (tkt), as in step 8 of module M00004.
Step 8: D-Erythrose 4-phosphate + Glycerone phosphate <=> Sedoheptulose 1,7-bisphosphate. Sedoheptulose 1,7-bisphosphate <=> Glycerone phosphate + D-Erythrose 4-phosphate (R01829, EC 4.1.2.13). Catalysed by fructose-bisphosphate aldolase, class I: RKE57_16775.
Step 9: From the product of step 7: D-Erythrose 4-phosphate + D-Fructose 6-phosphate <=> Sedoheptulose 7-phosphate + D-Glyceraldehyde 3-phosphate. Reaction R08575 (RKE57_03315), as in step 7 of module M00004.
Step 10: From the product of step 8: Sedoheptulose 1,7-bisphosphate <=> Sedoheptulose 7-phosphate. Reaction R01845. No gene is listed for this step.
Step 11: Sedoheptulose 7-phosphate + D-Glyceraldehyde 3-phosphate <=> D-Ribose 5-phosphate + D-Xylulose 5-phosphate. Reaction R01641 (tkt), as in step 6 of module M00004.
Step 12: D-Ribose 5-phosphate <=> D-Ribulose 5-phosphate. Reaction R01056 (rpiA), as in step 5 of module M00004.
Step 13: From the product of step 11: D-Xylulose 5-phosphate <=> D-Ribulose 5-phosphate. Reaction R01529 (rpe), as in step 4 of module M00004.
Step 14: D-Ribulose 5-phosphate <=> D-Ribulose 1,5-bisphosphate. Reaction R01523. No gene is listed for this step.

[KDO2-lipid A biosynthesis, Raetz pathway, LpxL-LpxM type (module M00060, partly present)]
Step 1: UDP-N-acetyl-alpha-D-glucosamine <=> UDP-3-O-(3-hydroxytetradecanoyl)-N-acetylglucosamine. (3R)-3-Hydroxytetradecanoyl-[acyl-carrier protein] + UDP-N-acetyl-alpha-D-glucosamine <=> Acyl-carrier protein + UDP-3-O-(3-hydroxytetradecanoyl)-N-acetylglucosamine (R04567, EC 2.3.1.129). Catalysed by UDP-N-acetylglucosamine acyltransferase: lpxA (RKE57_06705).
